Purine synthesis in Methanosphaera stadtmanae DSM 3091
Subsystem of AGORA 1.03 Methanosphaera stadtmanae DSM 3091, a genome-scale metabolic model of Methanosphaera stadtmanae DSM 3091. It holds 12 reactions and 11 genes.

1. adenylsuccinate lyase, EC 4.3.2.2
   N6-(1,2-Dicarboxyethyl)-AMP <=> AMP + Fumarate  (cytosol)
   Genes: g.948.peg.853

2. adenylosuccinate lyase, EC 4.3.2.2
   (S)-2-[5-Amino-1-(5-phospho-D-ribosyl)imidazole-4-carboxamido]succinate <=> 5-Amino-1-(5-Phospho-D-ribosyl)imidazole-4-carboxamide + Fumarate  (cytosol)
   Genes: g.948.peg.853

3. Phosphoribosylaminoimidazolecarboxamide Formyltransferase, EC 2.1.2.3
   10-Formyltetrahydrofolate + 5-Amino-1-(5-Phospho-D-ribosyl)imidazole-4-carboxamide <=> 5-Formamido-1-(5-phospho-D-ribosyl)imidazole-4-carboxamide + 5,6,7,8-Tetrahydrofolate  (cytosol)

4. IMP Cyclohydrolase, EC 2.1.2.3, 3.5.4.10
   H2O + IMP <=> 5-Formamido-1-(5-phospho-D-ribosyl)imidazole-4-carboxamide  (cytosol)
   Genes: g.948.peg.193

5. Glutamine Phosphoribosyldiphosphate Amidotransferase, EC 2.4.2.14
   L-glutamine + H2O + 5-Phospho-alpha-D-ribose 1-diphosphate => L-glutamate(1-) + Diphosphate + 5-Phospho-beta-D-ribosylamine  (cytosol)
   Genes: g.948.peg.593

6. phosphoribosylglycinamide synthetase
   ATP + Glycine + 5-Phospho-beta-D-ribosylamine => ADP + N1-(5-Phospho-D-ribosyl)glycinamide + H+ + phosphate  (cytosol)
   Genes: g.948.peg.315

7. phosphoribosylglycinamide formyltransferase, irreversible
   10-Formyltetrahydrofolate + N1-(5-Phospho-D-ribosyl)glycinamide => N2-Formyl-N1-(5-phospho-D-ribosyl)glycinamide + H+ + 5,6,7,8-Tetrahydrofolate  (cytosol)

8. Phosphoribosylformylglycinamidine Synthase, EC 6.3.5.3
   ATP + N2-Formyl-N1-(5-phospho-D-ribosyl)glycinamide + L-glutamine + H2O => ADP + 2-(Formamido)-N1-(5-phospho-D-ribosyl)acetamidine + L-glutamate(1-) + H+ + phosphate  (cytosol)
   Genes: (g.948.peg.721 and g.948.peg.515) or g.948.peg.483

9. phosphoribosylaminoimidazole synthase, EC 6.3.3.1
   ATP + 2-(Formamido)-N1-(5-phospho-D-ribosyl)acetamidine => ADP + 5-amino-1-(5-phospho-D-ribosyl)imidazole + 2 H+ + phosphate  (cytosol)
   Genes: g.948.peg.293

10. Phosphoribosylaminoimidazole carboxylase
   5-amino-1-(5-phospho-D-ribosyl)imidazole + ATP + Bicarbonate => 5-amino-1-(5-phospho-D-ribosyl)imidazole-4-carboxylate + ADP + H+ + phosphate  (cytosol)
   Genes: g.948.peg.373

11. phosphoribosylaminoimidazolesuccinocarboxamide synthase, EC 6.3.2.6
   5-amino-1-(5-phospho-D-ribosyl)imidazole-4-carboxylate + L-aspartate(1-) + ATP => (S)-2-[5-Amino-1-(5-phospho-D-ribosyl)imidazole-4-carboxamido]succinate + ADP + H+ + phosphate  (cytosol)
   Genes: g.948.peg.944

12. Insosine Kinase, EC 2.7.1.73
   ATP + Inosine => ADP + H+ + IMP  (cytosol)
   Genes: g.948.peg.683